# Cardiolipin Biosynthesis CL(22:5(4Z,7Z,10Z,13Z,16Z)/20:2(11Z,14Z)/20:3(11Z,14Z,17Z)/20:3(11Z,14Z,17Z)) (SMP0247473)

Organism: Homo sapiens
Category: Metabolite Pathway / Metabolic

## Summary
Cardiolipin (CL) is an important component of the inner mitochondrial membrane where it constitutes about 20% of the total lipid composition. It is essential for the optimal function of numerous enzymes that are involved in mitochondrial energy metabolism (Wikipedia). Cardiolipin biosynthesis occurs mainly in the mitochondria, but there also exists an alternative synthesis route for CDP-diacylglycerol that takes place in the endoplasmic reticulum. This second route may supplement this pathway. All membrane-localized enzymes are coloured dark green in the image. First, dihydroxyacetone phosphate (or glycerone phosphate) from glycolysis is used by the cytosolic enzyme glycerol-3-phosphate dehydrogenase [NAD(+)] to synthesize sn-glycerol 3-phosphate. Second, the mitochondrial outer membrane enzyme glycerol-3-phosphate acyltransferase esterifies an acyl-group to the sn-1 position of sn-glycerol 3-phosphate to form 1-acyl-sn-glycerol 3-phosphate (lysophosphatidic acid or LPA). Third, the enzyme 1-acyl-sn-glycerol-3-phosphate acyltransferase converts LPA into phosphatidic acid (PA or 1,2-diacyl-sn-glycerol 3-phosphate) by esterifying an acyl-group to the sn-2 position of the glycerol backbone. PA is then transferred to the inner mitochondrial membrane to continue cardiolipin synthesis. Fourth, magnesium-dependent phosphatidate cytidylyltransferase catalyzes the conversion of PA into CDP-diacylglycerol. Fifth, CDP-diacylglycerol--glycerol-3-phosphate 3-phosphatidyltransferase synthesizes phosphatidylglycerophosphate (PGP). Sixth, phosphatidylglycerophosphatase and protein-tyrosine phosphatase dephosphorylates PGP to form phosphatidylglycerol (PG). Last, cardiolipin synthase catalyzes the synthesis of cardiolipin by transferring a phosphatidyl group from a second CDP-diacylglycerol to PG. It requires a divalent metal cation cofactor.

## Proteins
Glycerol-3-phosphate dehydrogenase [NAD(+)], cytoplasmic (GPD1, P21695); 1-Acyl-sn-glycerol-3-phosphate acyltransferase epsilon (AGPAT5, Q9NUQ2); Phosphatidate cytidylyltransferase 2 (CDS2, O95674); CDP-diacylglycerol--glycerol-3-phosphate 3-phosphatidyltransferase, mitochondrial (PGS1, Q32NB8); Phosphatidylglycerophosphatase and protein-tyrosine phosphatase 1 (PTPMT1, Q8WUK0); Cardiolipin synthase (CRLS1, Q9UJA2); Glycerol-3-phosphate acyltransferase

## Genes in the diagram
GPAM

## Metabolites
Coenzyme A; Cytidine monophosphate; Cytidine triphosphate; Dihydroxyacetone phosphate; Eicosadienoyl-CoA; Glycerol 3-phosphate; Hydrogen Ion; LysoPA(22:5(4Z,7Z,10Z,13Z,16Z)/0:0); NAD; NADH; Osbondoyl-CoA; PA(22:5(4Z,7Z,10Z,13Z,16Z)/20:2(11Z,14Z)); PG(16:0/16:0); Phosphate; Pyrophosphate; Water

## Reactions among these elements
1. Dihydroxyacetone phosphate + NADH => Glycerol 3-phosphate + NAD; enzyme: Glycerol-3-phosphate dehydrogenase [NAD(+)], cytoplasmic (GPD1)
2. Osbondoyl-CoA + Glycerol 3-phosphate => Coenzyme A + LysoPA(22:5(4Z,7Z,10Z,13Z,16Z)/0:0); enzyme: Glycerol-3-phosphate acyltransferase (GPAM)

## References
PMID 16678169, PMID 21173190, PMID 22409430, PMID 18238778, PMID 24549054, PMID 7772607, PMID 14702039, PMID 17974005